Porphyrin metabolism - Campylobacter lari RM16701
KEGG pathway clr00860
Organism: Campylobacter lari RM16701 (Prokaryotes > Bacteria > Campylobacterota > Campylobacter)
The steps and any description are KEGG's general ones. This genome's genes are matched to them by orthology.
Class: Metabolism > Metabolism of cofactors and vitamins

Porphyrins are a group of chemical compounds with the backbone ring structure consisting of four linked pyrrole units. Metal complexes of porphyrins, as well as those of corrinoids with the one-carbon shorter ring structure, play important biological roles. They include iron-containing heme, magnesium-containing chlorophyll, nickel-containing coenzyme F430 and cobalt-containing cobamide (such as vitamin B12 coenzyme) as shown in this map.

Heme biosynthesis, plants and bacteria, glutamate => heme (module M00121, complete in this genome)
Step 1: L-Glutamate => L-Glutamyl-tRNA(Glu). tRNA(Glu) + L-Glutamate + ATP <=> L-Glutamyl-tRNA(Glu) + Diphosphate + AMP (R05578, EC 6.1.1.17). Catalysed by glutamyl-tRNA synthetase: gltX2 (UPTC16701_1276).
Step 2: L-Glutamyl-tRNA(Glu) => (S)-4-Amino-5-oxopentanoate. L-Glutamyl-tRNA(Glu) + NADPH + H+ <=> (S)-4-Amino-5-oxopentanoate + tRNA(Glu) + NADP+ (R04109, EC 1.2.1.70). Catalysed by glutamyl-tRNA reductase: hemA (UPTC16701_0784).
Step 3: (S)-4-Amino-5-oxopentanoate => 5-Aminolevulinate. 5-Aminolevulinate <=> (S)-4-Amino-5-oxopentanoate (R02272, EC 5.4.3.8). Catalysed by glutamate-1-semialdehyde 2,1-aminomutase: hemL (UPTC16701_0579).
Step 4: 5-Aminolevulinate => Porphobilinogen. 2 5-Aminolevulinate <=> Porphobilinogen + 2 H2O (R00036, EC 4.2.1.24). Catalysed by porphobilinogen synthase: hemB (UPTC16701_1102).
Step 5: Porphobilinogen => Hydroxymethylbilane. 4 Porphobilinogen + H2O <=> Hydroxymethylbilane + 4 Ammonia (R00084, EC 2.5.1.61). Catalysed by hydroxymethylbilane synthase: hemC (UPTC16701_0781).
Step 6: Hydroxymethylbilane => Uroporphyrinogen III. Hydroxymethylbilane <=> Uroporphyrinogen III + H2O (R03165, EC 4.2.1.75). Catalysed by uroporphyrinogen-III synthase: hemD (UPTC16701_1093).
Step 7: Uroporphyrinogen III => Coproporphyrinogen III. Uroporphyrinogen III <=> Coproporphyrinogen III + 4 CO2 (R03197, EC 4.1.1.37). Catalysed by uroporphyrinogen decarboxylase: hemE (UPTC16701_0526).
Step 8: Coproporphyrinogen III => Protoporphyrinogen IX. Coproporphyrinogen III + 2 S-Adenosyl-L-methionine <=> Protoporphyrinogen IX + 2 CO2 + 2 L-Methionine + 2 5'-Deoxyadenosine (R06895, EC 1.3.98.3). Catalysed by oxygen-independent coproporphyrinogen III oxidase: hemN2 (UPTC16701_1104).
Step 9: Protoporphyrinogen IX => Protoporphyrin. Protoporphyrinogen IX + 3 Acceptor <=> Protoporphyrin + 3 Reduced acceptor (R12605, EC 1.3.99.-). Catalysed by protoporphyrinogen IX oxidase: UPTC16701_1532.
Step 10: Protoporphyrin => Heme. Protoporphyrin + Fe2+ <=> Heme + 2 H+ (R00310, EC 4.98.1.1). Catalysed by protoporphyrin/coproporphyrin ferrochelatase: hemH (UPTC16701_1039).

Further reactions
Coproporphyrin III => Fe-coproporphyrin III. Fe-coproporphyrin III + 2 H+ <=> Coproporphyrin III + Fe2+ (R11329, EC 4.99.1.9). Catalysed by protoporphyrin/coproporphyrin ferrochelatase: hemH.
Uroporphyrinogen I => Coproporphyrinogen I. Uroporphyrinogen I <=> Coproporphyrinogen I + 4 CO2 (R04972, EC 4.1.1.37). Catalysed by uroporphyrinogen decarboxylase: hemE.
Heme => Biliverdin-IX-delta + Fe2+. Heme + 3 Reduced acceptor + 3 Oxygen <=> Biliverdin-IX-delta + CO + Fe2+ + 3 Acceptor + 3 H2O (R11816, EC 1.14.99.58). Catalysed by heme oxygenase (biliverdin-IX-beta and delta-forming): chuZ (UPTC16701_0671).
Heme => Biliverdin-IX-beta + Fe2+. Heme + 3 Reduced acceptor + 3 Oxygen <=> Biliverdin-IX-beta + CO + Fe2+ + 3 Acceptor + 3 H2O (R11817, EC 1.14.99.58). Catalysed by heme oxygenase (biliverdin-IX-beta and delta-forming): chuZ.

Modules complete in this genome
Heme biosynthesis, plants and bacteria, glutamate => heme (M00121)
